One subsystem of Staphylococcus_aureus_subsp._aureus_str._Newman_SEED_model (yw595/SEED), a genome-scale metabolic model of Staphylococcus aureus subsp. aureus str. Newman: 29 reactions and 18 genes.

1. ATP:CMP phosphotransferase, EC 2.7.4.14, 2.7.4.25
   ATP + CMP <=> ADP + CDP  (cytosol)
   Genes: peg.1344

2. ATP:nucleoside-diphosphate phosphatransferase, EC 2.7.4.6
   ATP + CDP <=> ADP + CTP  (cytosol)
   Genes: peg.1335

3. UTP:ammonia ligase(ADP-forming), EC 6.3.4.2
   ATP + NH3 + UTP <=> ADP + Phosphate + CTP + 2 H+  (cytosol)
   Genes: peg.1975

4. 2',3'-Cyclic UMP 3'-nucleotidohydrolase, EC 3.1.4.16
   H2O + 2',3'-Cyclic UMP => 3'-UMP  (cytosol)
   Genes: (peg.91) or (peg.870)

5. ATP:nucleoside-diphosphate phosphatransferase, EC 2.7.4.6
   ATP + IDP <=> ADP + ITP  (cytosol)
   Genes: peg.1335

6. 2'-Deoxycytidine 5'-monophosphate phosphohydrolase, EC 3.1.3.5
   H2O + dCMP => Phosphate + H+ + Deoxycytidine  (cytosol)
   Genes: (peg.776) or (peg.22)

7. Deoxycytidine aminohydrolase, EC 3.5.4.5
   H2O + H+ + Deoxycytidine => NH3 + Deoxyuridine  (cytosol)
   Genes: peg.1428

8. ATP:deoxyuridine 5'-phosphotransferase, EC 2.7.1.21
   ATP + Deoxyuridine <=> ADP + dUMP  (cytosol)
   Genes: peg.1967

9. 5,10-Methylenetetrahydrofolate:dUMP C-methyltransferase, EC 2.1.1.45
   5-10-Methylenetetrahydrofolate + dUMP => dTMP + Dihydrofolate  (cytosol)
   Genes: peg.1296

10. ATP:dTMP phosphotransferase, EC 2.7.4.9
   ATP + dTMP <=> ADP + dTDP  (cytosol)
   Genes: peg.446

11. ATP:nucleoside-diphosphate phosphatransferase, EC 2.7.4.6
   ATP + dTDP <=> ADP + TTP  (cytosol)
   Genes: peg.1335

12. ATP:thymidine 5'-phosphotransferase, EC 2.7.1.21
   ATP + Thymidine <=> ADP + dTMP  (cytosol)
   Genes: peg.1967

13. Thymidylate 5'-phosphohydrolase, EC 3.1.3.5
   H2O + dTMP => Phosphate + H+ + Thymidine  (cytosol)
   Genes: (peg.776) or (peg.22)

14. ATP:dTMP phosphotransferase, EC 2.7.4.4
   ATP + dUMP <=> ADP + dUDP  (cytosol)
   Genes: peg.446

15. ATP:nucleoside-diphosphate phosphatransferase, EC 2.7.4.6
   ATP + dUDP <=> ADP + dUTP  (cytosol)
   Genes: peg.1335

16. deoxyuridine:orthophosphate 2-deoxy-D-ribosyltransferase, EC 2.4.2.1
   Phosphate + H+ + Deoxyuridine <=> Uracil + deoxyribose-1-phosphate  (cytosol)
   Genes: (peg.1983) or (peg.82)

17. UMP:pyrophosphate phosphoribosyltransferase, EC 2.4.2.9
   Uracil + PRPP => PPi + UMP  (cytosol)
   Genes: peg.1074

18. Uridine 5'-monophosphate phosphohydrolase, EC 3.1.3.5
   H2O + UMP => Phosphate + H+ + Uridine  (cytosol)
   Genes: (peg.776) or (peg.22)

19. ATP:nucleoside-phosphate phosphotransferase, EC 2.7.4.4
   ATP + UMP <=> ADP + UDP  (cytosol)
   Genes: peg.1344

20. 2',3'-Cyclic CMP 3'-nucleotidohydrolase, EC 3.1.4.16
   H2O + 2',3'-Cyclic CMP => 3'-CMP  (cytosol)
   Genes: (peg.91) or (peg.870)

21. ATP:nucleoside-diphosphate phosphatransferase, EC 2.7.4.6
   ATP + UDP <=> ADP + UTP  (cytosol)
   Genes: peg.1335

22. UTP:ammonia ligase(ADP-forming), EC 6.3.4.2
   H2O + ATP + L-Glutamine + UTP => ADP + Phosphate + L-Glutamate + CTP + 2 H+  (cytosol)
   Genes: peg.1975

23. P1,P4-Bis(5'-nucleosyl)-tetraphosphate nucleotidohydrolase, EC 3.6.1.17
   H2O + UppppU => UTP + UMP  (cytosol)
   Genes: peg.1674

24. TRDR, EC 1.8.1.9
   NADPH + H+ + trdox <=> NADP + trdrd  (cytosol)
   Genes: (peg.1346) or (peg.2202) or (peg.718)

25. ATP:CMP phosphotransferase, EC 2.7.4.14, 2.7.4.25
   ATP + dCMP <=> ADP + dCDP  (cytosol)
   Genes: peg.1344

26. ATP:nucleoside-diphosphate phosphatransferase, EC 2.7.4.6
   ATP + dCDP <=> ADP + dCTP  (cytosol)
   Genes: peg.1335

27. Cytidine-5'-monophosphate phosphohydrolase, EC 3.1.3.5
   H2O + CMP => Phosphate + H+ + Cytidine  (cytosol)
   Genes: (peg.776) or (peg.22)

28. Cytidine:orthophosphate alpha-D-ribosyltransferase, EC 2.4.2.2
   Phosphate + H+ + Cytidine <=> Cytosine + Ribose 1-phosphate  (cytosol)
   Genes: peg.1983

29. Cytidine aminohydrolase, EC 3.5.4.5
   H2O + H+ + Cytidine => NH3 + Uridine  (cytosol)
   Genes: peg.1428

Genes: peg.776, peg.22, peg.446, peg.1344, peg.91, peg.870, peg.1335, peg.1296, peg.1428, peg.1967, peg.1983, peg.1674, peg.1346, peg.2202, peg.718, peg.1975, peg.1074, peg.82

Subsystem: pyrimidine conversions